De Novo Triacylglycerol Biosynthesis TG(14:0/14:0/18:2(9Z,12Z)) (SMP0063908, PW064918)

Organism: Mus musculus
Category: Metabolite Pathway / Metabolic
Propagated by homology from SMP0016207

Summary:
A triglyceride (TG, triacylglycerol, TAG, or triacylglyceride) is an ester derived from glycerol and three fatty acids. Triglycerides are the main constituents of body fat in humans and other animals, as well as vegetable fat. They are also present in the blood to enable the bidirectional transference of adipose fat and blood glucose from the liver, and are a major component of human skin oils (Wikipedia). De novo biosynthesis of triglycerides is also known as the phosphatidic acid pathway, and it is mainly associated with the liver and adipose tissue. All membrane-localized enzymes are coloured dark green in the image. First, dihydroxyacetone phosphate (or glycerone phosphate) from glycolysis is used by the cytosolic enzyme glycerol-3-phosphate dehydrogenase [NAD(+)] to synthesize sn-glycerol 3-phosphate. Second, the mitochondrial outer membrane enzyme glycerol-3-phosphate acyltransferase esterifies an acyl-group to the sn-1 position of sn-glycerol 3-phosphate to form 1-acyl-sn-glycerol 3-phosphate (lysophosphatidic acid or LPA). The next three steps are localized to the endoplasmic reticulum membrane. The enzyme 1-acyl-sn-glycerol-3-phosphate acyltransferase converts LPA into phosphatidic acid (1,2-diacyl-sn-glycerol 3-phosphate) by esterifying an acyl-group to the sn-2 position of the glycerol backbone. Next, magnesium-dependent phosphatidate phosphatase catalyzes the conversion of phosphatidic acid into diacylglycerol. Last, the enzyme diacylglycerol O-acyltransferase synthesizes triacylglycerol from diacylglycerol and a fatty acyl-CoA.

Steps:
1. NADH + Dihydroxyacetone phosphate + Hydrogen Ion => NAD + Glycerol 3-phosphate; enzyme: Glycerol-3-phosphate dehydrogenase [NAD(+)], cytoplasmic (Gpd1)
2. Tetradecanoyl-CoA + Glycerol 3-phosphate => Coenzyme A + LPA(14:0/0:0); enzyme: Glycerol-3-phosphate acyltransferase 1, mitochondrial (Gpam)
3. Transport: LPA(14:0/0:0) [Mitochondrial Outer Membrane] => LPA(14:0/0:0) [Endoplasmic Reticulum Membrane]
4. LPA(14:0/0:0) + Tetradecanoyl-CoA => Coenzyme A + PA(14:0/14:0); enzyme: 1-acyl-sn-glycerol-3-phosphate acyltransferase beta (Agpat2)
5. PA(14:0/14:0) + Water => DG(14:0/14:0/0:0) + Phosphate; enzyme: Phosphatidate phosphatase LPIN1 (Lpin1)
6. Linoleoyl-CoA + DG(14:0/14:0/0:0) => Coenzyme A + TG(14:0/14:0/18:2(9Z,12Z)); enzyme: Diacylglycerol O-acyltransferase 1 (Dgat1)

Linked pathways:
Glycolysis via Dihydroxyacetone phosphate

Proteins:
Diacylglycerol O-acyltransferase 1 (Dgat1, Q9Z2A7); Glycerol-3-phosphate acyltransferase 1, mitochondrial (Gpam, Q61586); Phosphatidate phosphatase LPIN1 (Lpin1, Q91ZP3); 1-acyl-sn-glycerol-3-phosphate acyltransferase beta (Agpat2, Q8K3K7); Glycerol-3-phosphate dehydrogenase [NAD(+)], cytoplasmic (Gpd1, P13707)

Metabolites:
Coenzyme A; DG(14:0/14:0/0:0); Dihydroxyacetone phosphate; Glycerol 3-phosphate; Hydrogen Ion; LPA(14:0/0:0); Linoleoyl-CoA; NAD; NADH; PA(14:0/14:0); Phosphate; TG(14:0/14:0/18:2(9Z,12Z)); Tetradecanoyl-CoA; Water

References:
PMID 8944226, PMID 3027100, PMID 3755721, PMID 3015943, PMID 11792863, PMID 11138012, PMID 16141072